Sulfur metabolism in Alistipes shahii
Subsystem of 328814.965 (emmamglass/ProbioticsAndWomensHealth), a genome-scale metabolic model of Alistipes shahii. It holds 5 reactions and 6 genes.
The model file names no subsystems; reactions are grouped by the subsystem or pathway that their identifiers have in BiGG, VMH, KEGG or MetaCyc, so a group may be only a fragment of its pathway.
The model names genes by KEGG entries, such as afd:Alfi_2693. These are probably homologs, not this organism's own genes.

- 3-phosphoadenylylsulfate + trdrd <-> Adenosine 3-5-bisphosphate + Sulfite + trdox + H+ in the cytosol. Phosphoadenylyl-Sulfate Reductase (Thioredoxin) (EC 1.8.4.8), encoded by afd:Alfi_2693 or pdl:Pyrde_0808.
- Alkanesulfonate + O2 + FMNH2 <-> H2O + FMN + Sulfite + RCHO in the cytosol. alkanesulfonate, reduced-FMN:oxygen oxidoreductase (EC 1.14.14.5), encoded by grc:GI584_18350.
- H2O + 3-phosphoadenylylsulfate -> Phosphate + APS in the cytosol. 3'-Phospho-5'-Adenylyl Sulfate 3'-Phosphohydrolase (EC 3.1.3.7), encoded by ash:AL1_16840 or ash:AL1_13520.
- APS + FADH2 -> FAD + AMP + H+ + Sulfite in the cytosol. Amp,Sulfite:Acceptor Oxidoreductase (Adenosine-5'-Phosphosulfate-Forming) (EC 1.8.99.2), encoded by sri:SELR_27430.
- H2O + Homocysteine -> NH3 + H+ + 2-Oxobutyrate + H2S in the cytosol. L-Homocysteine Hydrogen-Sulfide-Lyase (Deaminating; 2-Oxobutanoate-Forming) (EC 4.4.1.2), no gene assigned.

Genes: afd:Alfi_2693, pdl:Pyrde_0808, ash:AL1_16840, ash:AL1_13520, sri:SELR_27430, grc:GI584_18350